D-Glutamine and D-glutamate metabolism in an organism or community that the file does not name
Subsystem of Model Exported from COBRA Toolbox (jzavorskas/GCB_Diatom), a genome-scale metabolic model of an organism or community that the file does not name. It holds 8 reactions and 5 genes.

1. glutamate racemase (rxn00193__vc), EC 5.1.1.3
   L-Glutamate ⇌ D-Glutamate  (vegetative cytoplasm)
   Genes: A3776_RS15620

2. UDP-N-acetylmuramoyl-L-alanine:D-glutamate ligase(ADP-forming) (rxn02008__vc), EC 6.3.2.9
   ATP + D-Glutamate + UDP-N-acetylmuramoyl-L-alanine → ADP + Phosphate + H+ + UDP-N-acetylmuramoyl-L-alanyl-D-glutamate  (vegetative cytoplasm)
   Genes: A3776_RS16295

3. D-Glutamine amidohydrolase (rxn01153__vc), EC 3.5.1.2, 3.5.1.35, 3.5.1.38
   H2O + D-Glutamine → NH3 + D-Glutamate  (vegetative cytoplasm)
   Genes: A3776_RS01395 or A3776_RS09150

4. UDP-N-acetylmuramate:L-alanine ligase (ADP-forming) (rxn02286__vc), EC 6.3.2.8
   ATP + L-Alanine + UDP-MurNAc → ADP + Phosphate + H+ + UDP-N-acetylmuramoyl-L-alanine  (vegetative cytoplasm)
   Genes: A3776_RS22200

5. glutamate racemase (rxn00193__hc), EC 5.1.1.3
   L-Glutamate ⇌ D-Glutamate  (heterocyst cytoplasm)
   Genes: A3776_RS15620

6. UDP-N-acetylmuramoyl-L-alanine:D-glutamate ligase(ADP-forming) (rxn02008__hc), EC 6.3.2.9
   ATP + D-Glutamate + UDP-N-acetylmuramoyl-L-alanine → ADP + Phosphate + H+ + UDP-N-acetylmuramoyl-L-alanyl-D-glutamate  (heterocyst cytoplasm)
   Genes: A3776_RS16295

7. D-Glutamine amidohydrolase (rxn01153__hc), EC 3.5.1.2, 3.5.1.35, 3.5.1.38
   H2O + D-Glutamine → NH3 + D-Glutamate  (heterocyst cytoplasm)
   Genes: A3776_RS01395 or A3776_RS09150

8. UDP-N-acetylmuramate:L-alanine ligase (ADP-forming) (rxn02286__hc), EC 6.3.2.8
   ATP + L-Alanine + UDP-MurNAc → ADP + Phosphate + H+ + UDP-N-acetylmuramoyl-L-alanine  (heterocyst cytoplasm)
   Genes: A3776_RS22200

Genes: A3776_RS15620, A3776_RS01395, A3776_RS09150, A3776_RS16295, A3776_RS22200